Bile Acid Biosynthesis in Homo sapiens
Subsystem of human_bile_acid_synthesis (matthiaskoenig/hepatonet2), a genome-scale metabolic model of Homo sapiens. It holds 36 reactions and 19 genes.
The model file names no subsystems; reactions are grouped by the subsystem or pathway that their identifiers have in BiGG, VMH, KEGG or MetaCyc, so a group may be only a fragment of its pathway.

- ATP + CoA + 3alpha,7alpha-Dihydroxy-5beta-cholestanate -> AMP + 3alpha,7alpha-Dihydroxy-5beta-cholestanoyl-CoA + Diphosphate in the peroxisome/glyoxysome. Very-long-chain-fatty-acid-CoA ligase (EC 6.2.1.7), encoded by SLC27A2 or SLC27A5. MetaNetX MNXR105206.
- 3alpha,7alpha-Dihydroxy-5beta-cholestanoyl-CoA + 0.5 O2 -> 3alpha,7alpha-Dihydroxy-5beta-cholest-24-enoyl-CoA + H2O in the peroxisome/glyoxysome. Alpha-methylacyl-CoA racemase (reductase), encoded by AMACR or AMACR. MetaNetX MNXR95798.
- 3alpha,7alpha-Dihydroxy-5beta-cholest-24-enoyl-CoA + FADH2 + 0.5 O2 -> FAD + 3alpha,7alpha,24-Trihydroxy-5beta-cholestanoyl-CoA in the peroxisome/glyoxysome. Acyl-Coenzyme A oxidase 2, branched chain, encoded by ACOX2. MetaNetX MNXR95389.
- CoA + 3alpha,7alpha-Dihydroxy-5beta-cholestanoyl-CoA + O2 -> Chenodeoxycholoyl coenzyme a + H2O + Propanoyl-CoA in the peroxisome/glyoxysome. Peroxisomal thiolase 2, encoded by SCP2. MetaNetX MNXR103560.
- Chenodeoxycholoyl coenzyme a + Taurine <-> CoA + Taurochenodeoxycholate in the peroxisome/glyoxysome. Bile acid Coenzyme A: amino acid N-acyltransferase (EC 2.3.1.65), encoded by BAAT. Rhea 49784, 49785; KEGG R08745; MetaNetX MNXR96207.
- Chsterol c + H+ + NADPH + O2 -> H2O + NADP+ + 27-Hydroxycholesterol in the mitochondria. Cytochrome P450 27 (EC 1.14.13.15), encoded by CYP27A1. MetaNetX MNXR102271.
- ATP + CoA + 3alpha,7alpha,12alpha-Trihydroxy-5beta-cholestanoate -> AMP + 3alpha,7alpha,12alpha-Trihydroxy-5beta-cholestanoyl-CoA + Diphosphate in the endoplasmic reticulum. Very-long-chain-fatty-acid-CoA ligase (EC 6.2.1.7), encoded by SLC27A2. MetaNetX MNXR105207.
- H+ + NADPH + O2 + 3alpha,7alpha,12alpha-Trihydroxy-5beta-cholestane -> H2O + NADP+ + 3alpha,7alpha,12alpha,26-Tetrahydroxy-5beta-cholestane in the mitochondria. 5-beta-cholestane-3-alpha,7-alpha,12-alpha-triol 27-hydroxylase (EC 1.14.13.15), encoded by CYP27A1. MetaNetX MNXR102264.
- NADP+ + 3alpha,7alpha,12alpha,26-Tetrahydroxy-5beta-cholestane -> H+ + NADPH + 3alpha,7alpha,12alpha-Trihydroxy-5beta-cholestan-26-al in the mitochondria. 5-beta-cholestane-3-alpha,7-alpha,12-alpha-triol 27-hydroxylase, encoded by CYP27A1. MetaNetX MNXR102265.
- NADPH + O2 + 3alpha,7alpha,12alpha-Trihydroxy-5beta-cholestan-26-al -> H2O + NADP+ + 3alpha,7alpha,12alpha-Trihydroxy-5beta-cholestanoate in the mitochondria. 5-beta-cholestane-3-alpha,7-alpha,12-alpha-triol 27-hydroxylase (EC 1.14.13.15), encoded by CYP27A1. MetaNetX MNXR102266.
- Chenodeoxyglycocholoyl-CoA + Glycine -> CoA + Chenodeoxyglycocholate in the peroxisome/glyoxysome. Bile acid Coenzyme A: amino acid N-acyltransferase (EC 2.3.1.65), encoded by BAAT. MetaNetX MNXR96204.
- ATP + CoA + 3alpha,7alpha-Dihydroxy-5beta-cholestanate -> AMP + 3alpha,7alpha-Dihydroxy-5beta-cholestanoyl-CoA + Diphosphate in the endoplasmic reticulum. Very-long-chain-fatty-acid-CoA ligase (EC 6.2.1.7), encoded by SLC27A2 or SLC27A5. MetaNetX MNXR105206.
- Chsterol c + H+ + NADPH + O2 -> H2O + NADP+ + 24-Hydroxycholesterol in the endoplasmic reticulum. Cytochrome P450, family 46, subfamily A, polypeptide 1 (EC 1.14.13.98), encoded by CYP46A1. MetaNetX MNXR102288.
- H+ + NADPH + O2 + 24-Hydroxycholesterol -> H2O + NADP+ + 7-alpha,24(S)-Dihydroxycholesterol in the endoplasmic reticulum. Oxysterol 7-alpha-hydroxylase (EC 1.14.13.99), encoded by CYP39A1. MetaNetX MNXR102283.
- Chsterol c + H+ + NADPH + O2 -> H2O + NADP+ + 25-Hydroxycholesterol in the endoplasmic reticulum. Cholesterol 25-hydroxylase, encoded by CH25H. Rhea 46132, 46133; MetaNetX MNXR96660.
- H+ + NADPH + O2 + 25-Hydroxycholesterol -> H2O + NADP+ + 7-alpha,25-Dihydroxycholesterol in the endoplasmic reticulum. Oxysterol 7alpha-hydroxylase (EC 1.14.13.100), encoded by CYP7B1. MetaNetX MNXR102295.
- H+ + NADPH + 7alpha-Hydroxycholest-4-en-3-one -> NADP+ + 7alpha-Hydroxy-5beta-cholestan-3-one in the cytosol. Aldo-keto reductase family 1, member D1 (delta 4-3-ketosteroid-5-beta-reductase) (EC 1.3.99.6), encoded by AKR1D1. MetaNetX MNXR95670.
- H+ + NADH + 7alpha-Hydroxy-5beta-cholestan-3-one -> NAD+ + 3alpha,7alpha-Dihydroxy-5beta-cholestane in the cytosol. Aldo-keto reductase family 1, member C4 (chlordecone reductase; 3-alpha hydroxysteroid dehydrogenase, type I; dihydrodiol dehydrogenase 4) (EC 1.1.1.50), encoded by AKR1C4. MetaNetX MNXR95668.
- H+ + NADPH + O2 + 3alpha,7alpha-Dihydroxy-5beta-cholestane -> H2O + NADP+ + 3alpha,7alpha,26-Trihydroxy-5beta-cholestane in the mitochondria. 5-beta-cytochrome P450, family 27, subfamily A, polypeptide 1 (EC 1.14.13.15), encoded by CYP27A1. MetaNetX MNXR102268.
- H+ + NADPH + O2 + 3alpha,7alpha,26-Trihydroxy-5beta-cholestane -> 2 H2O + NADP+ + 3alpha,7alpha-Dihydroxy-5beta-cholestan-26-al in the mitochondria. 5-beta-cytochrome P450, family 27, subfamily A, polypeptide 1, encoded by CYP27A1. MetaNetX MNXR102269.
- NADPH + O2 + 3alpha,7alpha-Dihydroxy-5beta-cholestan-26-al -> 3alpha,7alpha-Dihydroxy-5beta-cholestanate + H2O + NADP+ in the mitochondria. Cytochrome P450 27 (EC 1.14.13.15), encoded by CYP27A1. MetaNetX MNXR102270.
- H+ + NADPH + 7alpha,12alpha-Dihydroxycholest-4-en-3-one -> NADP+ + 7alpha,12alpha-Dihydroxy-5beta-cholestan-3-one in the cytosol. Aldo-keto reductase family 1, member D1 (delta 4-3-ketosteroid-5-beta-reductase) (EC 1.3.99.6), encoded by AKR1D1. MetaNetX MNXR95671.
- H+ + NADH + 7alpha,12alpha-Dihydroxy-5beta-cholestan-3-one -> NAD+ + 3alpha,7alpha,12alpha-Trihydroxy-5beta-cholestane in the cytosol. Aldo-keto reductase family 1, member C4 (chlordecone reductase; 3-alpha hydroxysteroid dehydrogenase, type I; dihydrodiol dehydrogenase 4) (EC 1.1.1.50), encoded by AKR1C4. MetaNetX MNXR95669.
- ATP + CoA + 3alpha,7alpha,12alpha-Trihydroxy-5beta-cholestanoate -> AMP + 3alpha,7alpha,12alpha-Trihydroxy-5beta-cholestanoyl-CoA + Diphosphate in the peroxisome/glyoxysome. Very-long-chain-fatty-acid-CoA ligase (EC 6.2.1.7), encoded by SLC27A2. MetaNetX MNXR105207.
- 3alpha,7alpha,12alpha-Trihydroxy-5beta-cholestanoyl-CoA -> 3alpha,7alpha,12alpha-Trihydroxy-5beta-cholestanoyl-CoA(S) in the peroxisome/glyoxysome. Alpha-methylacyl-CoA racemase, encoded by AMACR or AMACR. MetaNetX MNXR95799.
- 3alpha,7alpha,12alpha-Trihydroxy-5beta-cholestanoyl-CoA(S) + FADH2 + O2 -> 3alpha,7alpha,12alpha-Trihydroxy-5beta-cholest-24-enoyl-CoA + FAD + 2 H2O in the peroxisome/glyoxysome. Acyl-Coenzyme A oxidase 2, branched chain, encoded by ACOX2. MetaNetX MNXR95390.
- 3alpha,7alpha,12alpha-Trihydroxy-5beta-cholest-24-enoyl-CoA + H+ + NADPH + O2 -> 3alpha,7alpha,12alpha-Trihydroxy-5beta-24-oxocholestanoyl-CoA + H2O + NADP+ in the peroxisome/glyoxysome. Hydroxysteroid (17-beta) dehydrogenase 4, encoded by HSD17B4. MetaNetX MNXR100720.
- 3alpha,7alpha,12alpha-Trihydroxy-5beta-24-oxocholestanoyl-CoA + CoA -> Choloyl-CoA(4-) + Propanoyl-CoA in the peroxisome/glyoxysome. Peroxisomal thiolase 2 (EC 2.3.1.176), encoded by SCP2. MetaNetX MNXR104297.
- Choloyl-CoA(4-) + Taurine -> CoA + Taurocholic acid in the peroxisome/glyoxysome. Bile acid Coenzyme A: amino acid N-acyltransferase (EC 2.3.1.65), encoded by BAAT. MetaNetX MNXR96203.
- Choloyl-CoA(4-) + Glycine -> CoA + Glycocholate in the peroxisome/glyoxysome. Bile acid Coenzyme A: amino acid N-acyltransferase (EC 2.3.1.65), encoded by BAAT. MetaNetX MNXR96202.
- H+ + NADPH + O2 + 27-Hydroxycholesterol -> H2O + NADP+ + 7-alpha,27-Dihydroxycholesterol in the endoplasmic reticulum. Oxysterol 7alpha-hydroxylase (EC 1.14.13.17), encoded by CYP7B1. MetaNetX MNXR102296.
- Chsterol c + H+ + NADPH + O2 -> H2O + NADP+ + 7 alpha-Hydroxycholesterol in the endoplasmic reticulum. Cytochrome P450, family 7, subfamily A, polypeptide 1 (EC 1.14.13.17), encoded by CYP7A1. MetaNetX MNXR102294.
- NAD+ + 7 alpha-Hydroxycholesterol <-> H+ + NADH + 7alpha-Hydroxycholest-4-en-3-one in the endoplasmic reticulum. Hydroxy-delta-5-steroid dehydrogenase, 3 beta- and steroid delta-isomerase 7 (EC 1.1.1.181), encoded by HSD3B1 or HSD3B2. MetaNetX MNXR100731.
- H+ + NADPH + O2 + 7alpha-Hydroxycholest-4-en-3-one -> H2O + NADP+ + 7alpha,12alpha-Dihydroxycholest-4-en-3-one in the endoplasmic reticulum. Sterol 12-alpha-hydroxylase (EC 1.14.13.95), encoded by CYP8B1. MetaNetX MNXR102297.
- H+ + NADH + O2 + 7alpha-Hydroxycholest-4-en-3-one -> H2O + NAD+ + 7alpha,12alpha-Dihydroxycholest-4-en-3-one in the endoplasmic reticulum. Sterol 12-alpha-hydroxylase (nadh), encoded by CYP8B1. MetaNetX MNXR102298.
- NADP+ + 7 alpha-Hydroxycholesterol -> H+ + NADPH + 7alpha-Hydroxycholest-4-en-3-one in the endoplasmic reticulum. Hydroxy-delta-5-steroid dehydrogenase, 3 beta- and steroid delta-isomerase 7 (EC 1.1.1.181), encoded by HSD3B7. MetaNetX MNXR100732.

Genes: HSD3B1, HSD3B2, AKR1C4, BAAT, SLC27A2, SLC27A5, CYP27A1, ACOX2, AMACR, SCP2, CYP8B1, CYP46A1, HSD3B7, CH25H, CYP39A1, AKR1D1, HSD17B4, CYP7B1, CYP7A1